AGORA2 Escherichia coli 3431: Glutathione metabolism
Organism: Escherichia coli 3431
13 reactions and 27 genes.

reaction | equation | compartment | EC | gene rule | PMID
Alanyl Aminopeptidase (Cys-Gly) | L-cysteinylglycine + H2O → L-cysteine + Glycine | cytosol | 3.4.11.1, 3.4.11.2, 3.4.11.23, 3.4.13.-, 3.4.13.18 | (WP_001018194.1 or EC3431_RS07845) or EC3431_RS12145 or EC3431_RS04375 or EC3431_RS19945 or EC3431_RS08445 or EC3431_RS22525 or (WP_000133592.1 or EC3431_RS03660) or (EC3431_RS06735 or EC3431_RS22525) | -
Gamma-Glutamylcysteine Synthetase | ATP + L-cysteine + L-glutamate → ADP + gamma-L-Glutamyl-L-cysteine + H+ + phosphate | cytosol | 6.3.2.2 | EC3431_RS02775 or WP_001130654.1 or WP_000611804.1 | -
Glutathione Synthetase | ATP + gamma-L-Glutamyl-L-cysteine + Glycine → ADP + Reduced glutathione + H+ + phosphate | cytosol | 6.3.2.3 | WP_000593273.1 or EC3431_RS01705 | -
Glutathione: 15-HPETE oxidoreductase | 15(S)-HPETE(1-) + 2 Reduced glutathione ⇌ Oxidized glutathione + H2O + (15S)-15-Hydroxy-5,8,11-cis-13-trans-eicosatetraenoate | cytosol | - | WP_001154168.1 or EC3431_RS18885 | -
glutathione disulfide reductase | 2 Reduced glutathione + NADP+ ⇌ Oxidized glutathione + H+ + NADPH | cytosol | 1.8.1.7 | WP_000160808.1 or EC3431_RS16550 | -
Glutathione Peroxidase | 2 Reduced glutathione + Hydrogen peroxide → Oxidized glutathione + 2 H2O | cytosol | 1.11.1.9 | (WP_001154168.1 or EC3431_RS18885) or (WP_001154168.1 or EC3431_RS18885) | -
Glutathione:poly(4-glutamyl-cysteinyl)glycine 4-glutamylcysteinyltransferase | (gamma-Glutamylcysteine)n-glycine + Reduced glutathione ⇌ [Glu(-Cys)]n+1-Gly + Glycine | cytosol | - | WP_071587293.1 | -
(5-L-Glutamyl)-L-Amino-Acid 5-Glutamyltransferase (Cyclizing) | gamma-L-Glutamyl-L-cysteine → 5-oxoprolinate + L-cysteine | cytosol | 2.3.2.4 | WP_001219163.1 | -
5-Oxoproline Amidohydrolase (ATP-Hydrolysing) (Ir) | 5-oxoprolinate + ATP + 2 H2O → ADP + L-glutamate + H+ + phosphate | cytosol | 3.5.2.9 | EC3431_RS01665 or WP_000105566.1 | -
(5-Glutamyl)-peptide:amino-acid 5-glutamyltransferase | L-3-Cyanoalanine + L-glutamate + H+ ⇌ gamma-Glutamyl-beta-cyanoalanine + H2O | cytosol | 2.3.2.2 | EC3431_RS00740 or WP_001341189.1 or EC3431_RS30235 | -
(5-Glutamyl)-peptide:amino-acid 5-glutamyltransferase | L-3-Cyanoalanine + L-glutamate + 2 H+ → gamma-Glutamyl-3-aminopropiononitrile + CO2 + H2O | cytosol | 2.3.2.2 | EC3431_RS30235 or EC3431_RS00740 or WP_001341189.1 | -
Gamma-glutamyltransferase | L-cysteinylglycine + L-glutamate → Reduced glutathione + H2O | cytosol | 2.3.2.2 | EC3431_RS30235 or EC3431_RS00740 or WP_001341189.1 | -
trypanothione:hydroperoxide oxidoreductase | N1,N8-Bis(glutathionyl)spermidine + Hydroperoxide ⇌ H2O + ROH + Trypanothione disulfide | cytosol | - | WP_001068682.1 | -